AGORA 1.03 Staphylococcus sciuri subsp. sciuri Z8: Naphthalene degradation
Organism: Staphylococcus sciuri subsp. sciuri Z8
3 reactions and 1 gene.

- 4-Hydroxymethylsalicylate + 2 H+ + NADH + O2 <=> 4-Hydroxymethylcatechol + CO2 + H2O + NAD+ in the cytosol. salicylate,NADH:oxygen oxidoreductase, encoded by g.244081.CDS.2113.
- 2 H+ + m-Cresotic acid + NADH + O2 => 4-Methylcatechol + CO2 + H2O + NAD+ in the cytosol. salicylate,NADH:oxygen oxidoreductase, encoded by g.244081.CDS.2113.
- 3-Methylsalicylate + 2 H+ + NADH + O2 => 3-Methylcatechol + CO2 + H2O + NAD+ in the cytosol. salicylate,NADH:oxygen oxidoreductase, encoded by g.244081.CDS.2113.